Organism: Homo sapiens
Category: Metabolic

Summary:
A triglyceride (TG, triacylglycerol, TAG, or triacylglyceride) is an ester derived from glycerol and three fatty acids. Triglycerides are the main constituents of body fat in humans and other animals, as well as vegetable fat. They are also present in the blood to enable the bidirectional transference of adipose fat and blood glucose from the liver, and are a major component of human skin oils. (Wikipedia) De novo biosynthesis of triglycerides is also known as the phosphatidic acid pathway, and it is mainly associated with the liver and adipose tissue. All membrane-localized enzymes are coloured dark green in the image. First, dihydroxyacetone phosphate (or glycerone phosphate) from glycolysis is used by the cytosolic enzyme glycerol-3-phosphate dehydrogenase [NAD(+)] to synthesize sn-glycerol 3-phosphate. Second, the mitochondrial outer membrane enzyme glycerol-3-phosphate acyltransferase esterifies an acyl-group to the sn-1 position of sn-glycerol 3-phosphate to form 1-acyl-sn-glycerol 3-phosphate (lysophosphatidic acid or LPA). The next three steps are localized to the endoplasmic reticulum membrane. The enzyme 1-acyl-sn-glycerol-3-phosphate acyltransferase converts LPA into phosphatidic acid (1,2-diacyl-sn-glycerol 3-phosphate) by esterifying an acyl-group to the sn-2 position of the glycerol backbone. Next, magnesium-dependent phosphatidate phosphatase catalyzes the conversion of phosphatidic acid into diacylglycerol. Last, the enzyme diacylglycerol O-acyltransferase synthesizes triacylglycerol from diacylglycerol and a fatty acyl-CoA.

Proteins:
Glycerol-3-phosphate acyltransferase 1, mitochondrial (GPAM, Q9HCL2); Glycerol-3-phosphate dehydrogenase [NAD(+)], cytoplasmic (GPD1, P21695); 1-acyl-sn-glycerol-3-phosphate acyltransferase alpha (AGPAT1, Q99943); Diacylglycerol O-acyltransferase 1 (DGAT1, O75907); Phosphatidate phosphatase LPIN1 (LPIN1, Q14693)

Metabolites:
Arachidonyl-CoA; Clupanodonoyl-CoA; Coenzyme A; DG(18:4(6Z,9Z,12Z,15Z)/20:4(5Z,8Z,11Z,14Z)/0:0); Dihydroxyacetone phosphate; Glycerol 3-phosphate; Hydrogen Ion; LPA(18:4(6Z,9Z,12Z,15Z)/0:0); NAD; NADH; PA(18:4(6Z,9Z,12Z,15Z)/20:4(5Z,8Z,11Z,14Z)); Phosphate; Stearidonoyl-CoA; TG(18:4(6Z,9Z,12Z,15Z)/20:4(5Z,8Z,11Z,14Z)/22:5(7Z,10Z,13Z,16Z,19Z)); Water

Steps:
1. NADH + Dihydroxyacetone phosphate + Hydrogen Ion => NAD + Glycerol 3-phosphate; catalysed by Glycerol-3-phosphate dehydrogenase [NAD(+)], cytoplasmic (GPD1)
2. Glycerol 3-phosphate + Stearidonoyl-CoA => Coenzyme A + LPA(18:4(6Z,9Z,12Z,15Z)/0:0); catalysed by Glycerol-3-phosphate acyltransferase 1, mitochondrial (GPAM)
3. Arachidonyl-CoA + LPA(18:4(6Z,9Z,12Z,15Z)/0:0) => Coenzyme A + PA(18:4(6Z,9Z,12Z,15Z)/20:4(5Z,8Z,11Z,14Z)); catalysed by 1-acyl-sn-glycerol-3-phosphate acyltransferase alpha (AGPAT1)
4. Water + PA(18:4(6Z,9Z,12Z,15Z)/20:4(5Z,8Z,11Z,14Z)) => DG(18:4(6Z,9Z,12Z,15Z)/20:4(5Z,8Z,11Z,14Z)/0:0) + Phosphate; catalysed by Phosphatidate phosphatase LPIN1 (LPIN1)
5. Clupanodonoyl-CoA + DG(18:4(6Z,9Z,12Z,15Z)/20:4(5Z,8Z,11Z,14Z)/0:0) => Coenzyme A + TG(18:4(6Z,9Z,12Z,15Z)/20:4(5Z,8Z,11Z,14Z)/22:5(7Z,10Z,13Z,16Z,19Z)); catalysed by Diacylglycerol O-acyltransferase 1 (DGAT1)

Linked pathways:
Glycolysis via Dihydroxyacetone phosphate

References:
PMID 18238778, PMID 21873652, PMID 16214399, PMID 8944226, PMID 24549054, PMID 7772607, PMID 14702039, PMID 17974005

Pathway: De Novo Triacylglycerol Biosynthesis TG(18:4(6Z,9Z,12Z,15Z)/20:4(5Z,8Z,11Z,14Z)/22:5(7Z,10Z,13Z,16Z,19Z)) (SMP0025856, PW026731)